De Novo Triacylglycerol Biosynthesis TG(20:1(11Z)/22:6(4Z,7Z,10Z,13Z,16Z,19Z)/22:5(7Z,10Z,13Z,16Z,19Z)) (PW138098)

Organism: Mus musculus
Category: Metabolic
Propagated by homology from PW023867

Summary:
A triglyceride (TG, triacylglycerol, TAG, or triacylglyceride) is an ester derived from glycerol and three fatty acids. Triglycerides are the main constituents of body fat in humans and other animals, as well as vegetable fat. They are also present in the blood to enable the bidirectional transference of adipose fat and blood glucose from the liver, and are a major component of human skin oils. (Wikipedia) De novo biosynthesis of triglycerides is also known as the phosphatidic acid pathway, and it is mainly associated with the liver and adipose tissue. All membrane-localized enzymes are coloured dark green in the image. First, dihydroxyacetone phosphate (or glycerone phosphate) from glycolysis is used by the cytosolic enzyme glycerol-3-phosphate dehydrogenase [NAD(+)] to synthesize sn-glycerol 3-phosphate. Second, the mitochondrial outer membrane enzyme glycerol-3-phosphate acyltransferase esterifies an acyl-group to the sn-1 position of sn-glycerol 3-phosphate to form 1-acyl-sn-glycerol 3-phosphate (lysophosphatidic acid or LPA). The next three steps are localized to the endoplasmic reticulum membrane. The enzyme 1-acyl-sn-glycerol-3-phosphate acyltransferase converts LPA into phosphatidic acid (1,2-diacyl-sn-glycerol 3-phosphate) by esterifying an acyl-group to the sn-2 position of the glycerol backbone. Next, magnesium-dependent phosphatidate phosphatase catalyzes the conversion of phosphatidic acid into diacylglycerol. Last, the enzyme diacylglycerol O-acyltransferase synthesizes triacylglycerol from diacylglycerol and a fatty acyl-CoA.

Reactions among these elements:
1. Dihydroxyacetone phosphate + NADH => Glycerol 3-phosphate + NAD; catalyst: Glycerol-3-phosphate dehydrogenase [NAD(+)], cytoplasmic (Gpd1)
2. Gondoyl-CoA + Glycerol 3-phosphate => Coenzyme A + LysoPA(20:1(11Z)/0:0); catalyst: Glycerol-3-phosphate acyltransferase (Gpam)
3. LysoPA(20:1(11Z)/0:0) + Docosahexaenoyl-CoA => Coenzyme A + PA(20:1(11Z)/22:6(4Z,7Z,10Z,13Z,16Z,19Z)); catalyst: 1-Acyl-sn-glycerol-3-phosphate acyltransferase (Agpat2)
4. PA(20:1(11Z)/22:6(4Z,7Z,10Z,13Z,16Z,19Z)) + Water => DG(20:1(11Z)/22:6(4Z,7Z,10Z,13Z,16Z,19Z)/0:0) + Phosphate; catalyst: Phosphatidate phosphatase (Lpin1)
5. DG(20:1(11Z)/22:6(4Z,7Z,10Z,13Z,16Z,19Z)/0:0) + Clupanodonoyl-CoA => TG(20:1(11Z)/22:6(4Z,7Z,10Z,13Z,16Z,19Z)/22:5(7Z,10Z,13Z,16Z,19Z)) + Coenzyme A; catalyst: Diacylglycerol O-acyltransferase

Proteins:
Glycerol-3-phosphate dehydrogenase [NAD(+)], cytoplasmic (Gpd1, P13707); Glycerol-3-phosphate dehydrogenase [NAD(+)], cytoplasmic (Gpd1, Q5DTS5); Glycerol-3-phosphate acyltransferase; 1-acyl-sn-glycerol-3-phosphate acyltransferase

Genes in the diagram:
Gpam, Agpat1, Lpin1, Dgat1

Metabolites:
Clupanodonoyl-CoA; Coenzyme A; DG(20:1(11Z)/22:6(4Z,7Z,10Z,13Z,16Z,19Z)/0:0); Dihydroxyacetone phosphate; Docosahexaenoyl-CoA; Glycerol 3-phosphate; Gondoyl-CoA; Hydrogen Ion; LysoPA(20:1(11Z)/0:0); NAD; NADH; PA(20:1(11Z)/22:6(4Z,7Z,10Z,13Z,16Z,19Z)); Phosphate; TG(20:1(11Z)/22:6(4Z,7Z,10Z,13Z,16Z,19Z)/22:5(7Z,10Z,13Z,16Z,19Z)); Water